Pathway: Glycine, serine and threonine metabolism - Shewanella sp. H8
KEGG pathway sheh00260
Organism: Shewanella sp. H8 (Prokaryotes > Bacteria > other Gammaproteobacteria > Shewanella)
Genes are placed on KEGG's reference pathway by orthology. The organism may not use every step.
Class: Metabolism > Amino acid metabolism

Serine is derived from 3-phospho-D-glycerate, an intermediate of glycolysis, and glycine is derived from serine. Threonine is an essential amino acid, which animals cannot synthesize. In bacteria and plants, threonine is derived from aspartate.

Threonine biosynthesis, aspartate => homoserine => threonine (module M00018, complete in this genome):
Step 1: L-Aspartate => 4-Phospho-L-aspartate. ATP + L-Aspartate <=> ADP + 4-Phospho-L-aspartate (R00480, EC 2.7.2.4). Catalysed by aspartate kinase: lysC (ABIS04_02560); bifunctional aspartokinase / homoserine dehydrogenase 1: thrA (ABIS04_04965); bifunctional aspartokinase / homoserine dehydrogenase 2: ABIS04_16970.
Step 2: 4-Phospho-L-aspartate => L-Aspartate 4-semialdehyde. L-Aspartate 4-semialdehyde + Orthophosphate + NADP+ <=> 4-Phospho-L-aspartate + NADPH + H+ (R02291, EC 1.2.1.11). Catalysed by aspartate-semialdehyde dehydrogenase: ABIS04_12110.
Step 3: L-Aspartate 4-semialdehyde <=> L-Homoserine. L-Homoserine + NAD+ <=> L-Aspartate 4-semialdehyde + NADH + H+ (R01773, EC 1.1.1.3). Catalysed by bifunctional aspartokinase / homoserine dehydrogenase 1: thrA; bifunctional aspartokinase / homoserine dehydrogenase 2: ABIS04_16970. Alternatively: L-Homoserine + NADP+ <=> L-Aspartate 4-semialdehyde + NADPH + H+ (R01775, EC 1.1.1.3). Catalysed by bifunctional aspartokinase / homoserine dehydrogenase 1: thrA; bifunctional aspartokinase / homoserine dehydrogenase 2: ABIS04_16970.
Step 4: L-Homoserine => O-Phospho-L-homoserine. ATP + L-Homoserine <=> ADP + O-Phospho-L-homoserine (R01771, EC 2.7.1.39). Catalysed by homoserine kinase: thrB (ABIS04_04970).
Step 5: O-Phospho-L-homoserine => L-Threonine. O-Phospho-L-homoserine + H2O <=> L-Threonine + Orthophosphate (R01466, EC 4.2.3.1). Catalysed by threonine synthase: thrC (ABIS04_04975).

Serine biosynthesis, glycerate-3P => serine (module M00020, complete in this genome):
Step 1: 3-Phospho-D-glycerate <=> 3-Phosphonooxypyruvate. 3-Phospho-D-glycerate + NAD+ <=> 3-Phosphonooxypyruvate + NADH + H+ (R01513, EC 1.1.1.95). Catalysed by D-3-phosphoglycerate dehydrogenase / 2-oxoglutarate reductase: serA (ABIS04_02720).
Step 2: 3-Phosphonooxypyruvate <=> O-Phospho-L-serine. O-Phospho-L-serine + 2-Oxoglutarate <=> 3-Phosphonooxypyruvate + L-Glutamate (R04173, EC 2.6.1.52). Catalysed by phosphoserine aminotransferase: serC (ABIS04_08915).
Step 3: O-Phospho-L-serine => L-Serine. O-Phospho-L-serine + H2O <=> L-Serine + Orthophosphate (R00582, EC 3.1.3.3). Catalysed by phosphoserine phosphatase: serB (ABIS04_14150).

Betaine biosynthesis, choline => betaine (module M00555, complete in this genome):
Step 1: Choline => Betaine aldehyde. Choline + Acceptor <=> Betaine aldehyde + Reduced acceptor (R01025, EC 1.1.99.1). Catalysed by choline dehydrogenase: betA (ABIS04_09760).
Step 2: Betaine aldehyde => Betaine. Betaine aldehyde + NAD+ + H2O <=> Betaine + NADH + 2 H+ (R02565, EC 1.2.1.8). Catalysed by betaine-aldehyde dehydrogenase: betB (ABIS04_09755). Alternatively: Betaine aldehyde + NADP+ + H2O <=> Betaine + NADPH + 2 H+ (R02566, EC 1.2.1.8). Catalysed by betaine-aldehyde dehydrogenase: betB.

Glycine cleavage system (module M00621, complete in this genome):
Step 1: Glycine + Lipoylprotein <=> [Protein]-S8-aminomethyldihydrolipoyllysine + CO2 (R03425, EC 1.4.4.2). Catalysed by glycine cleavage system P protein (glycine dehydrogenase): gcvP (ABIS04_03480).
Step 2: [Protein]-S8-aminomethyldihydrolipoyllysine + Tetrahydrofolate <=> Dihydrolipoylprotein + 5,10-Methylenetetrahydrofolate + Ammonia (R04125, EC 2.1.2.10). Catalysed by glycine cleavage system T protein (aminomethyltransferase): gcvT (ABIS04_03470).
Step 3: Dihydrolipoylprotein => Lipoylprotein. Dihydrolipoylprotein + NAD+ <=> Lipoylprotein + NADH + H+ (R03815, EC 1.8.1.4). Catalysed by dihydrolipoyl dehydrogenase: lpdA (ABIS04_18125).
Step 4: From the substrate of step 2: Glycine + Tetrahydrofolate => Ammonia + 5,10-Methylenetetrahydrofolate. Glycine + Tetrahydrofolate + NAD+ <=> 5,10-Methylenetetrahydrofolate + Ammonia + CO2 + NADH + H+ (R01221, EC 1.4.1.27). Catalysed by glycine cleavage system P protein (glycine dehydrogenase): gcvP; dihydrolipoyl dehydrogenase: lpdA; glycine cleavage system T protein (aminomethyltransferase): gcvT; glycine cleavage system H protein: gcvH (ABIS04_03475).

Further reactions:
  Glycine <=> L-Serine. 5,10-Methylenetetrahydrofolate + Glycine + H2O <=> Tetrahydrofolate + L-Serine (R00945, EC 2.1.2.1). Catalysed by glycine hydroxymethyltransferase: glyA (ABIS04_14050).
  L-Serine => Pyruvate. L-Serine <=> Pyruvate + Ammonia (R00220, EC 4.3.1.17, 4.3.1.19). Catalysed by L-serine dehydratase: ABIS04_11290; threonine dehydratase: ilvA (ABIS04_01945).
  L-Threonine <=> Glycine. L-Threonine <=> Glycine + Acetaldehyde (R00751, EC 4.1.2.48). Catalysed by threonine aldolase: ltaE (ABIS04_05490).
  Glycine <=> L-2-Amino-3-oxobutanoic acid. Acetyl-CoA + Glycine <=> CoA + L-2-Amino-3-oxobutanoic acid (R00371, EC 2.3.1.29). Catalysed by glycine C-acetyltransferase: ABIS04_19125.
  Glycine <=> Glyoxylate. Glycine + 2-Oxoglutarate <=> Glyoxylate + L-Glutamate (R00372, EC 2.6.1.44). Catalysed by alanine-glyoxylate transaminase / serine-glyoxylate transaminase / serine-pyruvate transaminase: ABIS04_01950.
  Glycine <=> L-Allothreonine. L-Allothreonine <=> Glycine + Acetaldehyde (R06171, EC 4.1.2.48). Catalysed by threonine aldolase: ltaE.
  L-Threonine => 2-Oxobutanoate. L-Threonine <=> 2-Oxobutanoate + Ammonia (R00996, EC 4.3.1.19). Catalysed by threonine dehydratase: ilvA.
  L-Threonine => L-2-Amino-3-oxobutanoic acid. L-Threonine + NAD+ <=> L-2-Amino-3-oxobutanoic acid + NADH + H+ (R01465, EC 1.1.1.103). Catalysed by threonine 3-dehydrogenase: tdh (ABIS04_19130).
  L-Serine <=> Hydroxypyruvate. L-Serine + Pyruvate <=> Hydroxypyruvate + L-Alanine (R00585, EC 2.6.1.51). Catalysed by alanine-glyoxylate transaminase / serine-glyoxylate transaminase / serine-pyruvate transaminase: ABIS04_01950.
  L-Serine <=> Glycine. L-Serine + Glyoxylate <=> Hydroxypyruvate + Glycine (R00588, EC 2.6.1.45). Catalysed by alanine-glyoxylate transaminase / serine-glyoxylate transaminase / serine-pyruvate transaminase: ABIS04_01950.
  L-Serine => Phosphatidylserine. CDP-diacylglycerol + L-Serine <=> CMP + Phosphatidylserine (R01800, EC 2.7.8.8). Catalysed by CDP-diacylglycerol---serine O-phosphatidyltransferase: pssA (ABIS04_09890); CDP-diacylglycerol---serine O-phosphatidyltransferase: pssA (ABIS04_15370).
  L-Serine => L-Tryptophan. L-Serine + Indoleglycerol phosphate <=> L-Tryptophan + D-Glyceraldehyde 3-phosphate + H2O (R02722, EC 4.2.1.20). Catalysed by tryptophan synthase alpha chain: trpA (ABIS04_11900); tryptophan synthase beta chain: trpB (ABIS04_11895).
  D-Glycerate <=> Hydroxypyruvate. D-Glycerate + NAD+ <=> Hydroxypyruvate + NADH + H+ (R01388, EC 1.1.1.29). Catalysed by glycerate dehydrogenase: ABIS04_04180.
  D-Glycerate => 2-Phospho-D-glycerate. D-Glycerate + ATP <=> 2-Phospho-D-glycerate + ADP (R08572, EC 2.7.1.165). Catalysed by glycerate 2-kinase: ABIS04_06360.
  2-Phospho-D-glycerate <=> 3-Phospho-D-glycerate (R01518, EC 5.4.2.12). Catalysed by 2,3-bisphosphoglycerate-independent phosphoglycerate mutase: gpmM (ABIS04_18850).

Modules complete in this genome:
  Serine biosynthesis, glycerate-3P => serine (M00020)
  Threonine biosynthesis, aspartate => homoserine => threonine (M00018)
  Betaine biosynthesis, choline => betaine (M00555)
  Glycine cleavage system (M00621)
